One subsystem of 1806053.29 (emmamglass/PATHGENN), a genome-scale metabolic model of Corynebacterium diphtheriae bv. mitis: 19 reactions and 17 genes.
The model file names no subsystems; reactions are grouped by the subsystem or pathway that their identifiers have in BiGG, VMH, KEGG or MetaCyc, so a group may be only a fragment of its pathway.
The model names genes by KEGG entries, such as cdr:CDHC03_0354. These are probably homologs, not this organism's own genes.

- 2-Polyprenyl-6-methoxy-1,4-benzoquinone + S-Adenosyl-L-methionine <=> 2-Polyprenyl-3-methyl-6-methoxy-1,4-benzoquinone + S-Adenosyl-homocysteine + H+ in the cytosol. R08774 (EC 2.1.1.201), encoded by cdr:CDHC03_0354 or halg:HUG10_04355 or hrr:HZS55_01745 or msj:MSSAC_3029.
- 2dmmq7 + S-Adenosyl-L-methionine <=> mql7 + S-Adenosyl-homocysteine + H+ in the cytosol. S-Adenosyl-L-Methione:Demethylmenaquinone Methyltransferase (EC 2.1.1.163), encoded by cdr:CDHC03_0354 or halg:HUG10_04355 or hrr:HZS55_01745 or msj:MSSAC_3029.
- Demethylmenaquinol + S-Adenosyl-L-methionine <=> Menaquinol + S-Adenosyl-homocysteine + H+ in the cytosol. S-adenosyl-L-methione:demethylmenaquinol methyltransferase (EC 2.1.1.163), encoded by cdr:CDHC03_0354 or halg:HUG10_04355 or hrr:HZS55_01745 or msj:MSSAC_3029.
- 2-Octaprenyl-3-methyl-5-hydroxy-6-methoxy-1,4-benzoquinone + S-Adenosyl-L-methionine <=> Ubiquinone-8 + S-Adenosyl-homocysteine + 3 H+ in the cytosol. R05614 (EC 2.1.1.64), encoded by chn:A605_06570.
- 2-Octaprenyl-6-hydroxyphenol + S-Adenosyl-L-methionine <=> 2-Octaprenyl-6-methoxyphenol + S-Adenosyl-homocysteine + H+ in the cytosol. S-Adenosyl-L-Methionine:3-(All-Trans-Octaprenyl)Benzene-1,2-Diol 2-O-Methyltransferase (EC 2.1.1.222), encoded by chn:A605_06570.
- 3-Polyprenylcatechol + S-Adenosyl-L-methionine <=> 2-Polyprenyl-6-methoxyphenol + S-Adenosyl-homocysteine + H+ in the cytosol. S-Adenosyl-L-Methionine:3-Polyprenylcatechol 1-O-Methyltransferase; (EC 2.1.1.-, 2.1.1.222), encoded by chn:A605_06570.
- 2-Polyprenyl-3-methyl-5-hydroxy-6-methoxy-1,4-benzoquinone + S-Adenosyl-L-methionine <=> S-Adenosyl-homocysteine + Q in the cytosol. R08781 (EC 2.1.1.114, 2.1.1.64), encoded by chn:A605_06570.
- NADH + H+ + mql7 <=> NAD + Menaquinol in the cytosol. Nadh:Menaquinone Oxidoreductase (EC 1.6.5.2), encoded by emg:BBD33_11400.
- 2-Octaprenyl-6-methoxy-1,4-benzoquinone + S-Adenosyl-L-methionine => 2-Octaprenyl-3-methyl-6-methoxy-1,4-benzoquinone + S-Adenosyl-homocysteine + H+ in the cytosol. rxn03397_c (EC 2.1.1.201), encoded by cdr:CDHC03_0354 or halg:HUG10_04355 or hrr:HZS55_01745 or msj:MSSAC_3029.
- L-Tyrosine + 2-Oxoglutarate <=> p-hydroxyphenylpyruvate + L-Glutamate in the cytosol. Tyrosine Transaminase (EC 2.6.1.1, 2.6.1.5, 2.6.1.57), encoded by cdd:CDCE8392_0135 or cdi:DIP1565 or cdp:CD241_0696 or cdi:DIP1681.
- SHCHC => Succinylbenzoate + H2O in the cytosol. (1R,6R)-6-hydroxy-2-succinylcyclohexa-2,4-diene-1-carboxylate hydrolyase (2-succinylbenzoate-forming) (EC 4.2.1.113), encoded by cde:CDHC02_0372.
- Succinylbenzoate + ATP + CoA => Succinylbenzoyl-CoA + PPi + AMP + H+ in the cytosol. O-Succinylbenzoate:CoA ligase (AMP-forming) (EC 6.2.1.26), encoded by cdi:DIP0420.
- Succinylbenzoyl-CoA + H+ <=> H2O + 1,4-Dihydroxy-2-naphthoyl-CoA in the cytosol. Naphthoate Synthase (EC 4.1.3.36), encoded by cdi:DIP0421.
- H2O + 1,4-Dihydroxy-2-naphthoyl-CoA => 1-4-Dihydroxy-2-naphthoate + CoA + H+ in the cytosol. 1,4-dihydroxy-2-naphthoyl-CoA hydrolase (EC 3.1.2.28), encoded by cdip:ERS451417_01213.
- 1-4-Dihydroxy-2-naphthoate + Phytyl diphosphate => Demethylphylloquinone + CO2 + PPi + 2 H+ in the cytosol. rxn04673 (EC 2.5.1.-), encoded by cdd:CDCE8392_0370.
- Demethylphylloquinone + S-Adenosyl-L-methionine => Vitamin K1 + S-Adenosyl-homocysteine + H+ in the cytosol. rxn04674 (EC 2.1.1.163), encoded by cdr:CDHC03_0354 or halg:HUG10_04355 or hrr:HZS55_01745 or msj:MSSAC_3029.
- Pyruvate + 4-Hydroxybenzoate => Chorismate in the cytosol. chorismate pyruvate-lyase (4-hydroxybenzoate-forming) (EC 4.1.3.40), no gene assigned.
- Chorismate <=> Isochorismate in the cytosol. Menf (EC 5.4.4.2, 5.4.99.6), encoded by cde:CDHC02_1021.
- Isochorismate + 2-Oxoglutarate + H+ => 2-Succinyl-5-enolpyruvyl-6-hydroxy-3-cyclohexene-1-carboxylate + CO2 in the cytosol. Sephchc Synthase (EC 2.2.1.9), encoded by cdr:CDHC03_0352.

Genes: cdi:DIP0421, cdr:CDHC03_0354, halg:HUG10_04355, hrr:HZS55_01745, msj:MSSAC_3029, cdd:CDCE8392_0135, cdi:DIP1565, cdp:CD241_0696, cdi:DIP1681, cdip:ERS451417_01213, cde:CDHC02_0372, cdi:DIP0420, cdd:CDCE8392_0370, chn:A605_06570, emg:BBD33_11400, cdr:CDHC03_0352, cde:CDHC02_1021

Subsystem: Ubiquinone and other terpenoid-quinone biosynthesis